Pathway: Methane metabolism - vog
KEGG pathway vog00680
Organism: vog
Genes are placed on KEGG's reference pathway by orthology. The organism may not use every step.
Class: Metabolism > Energy metabolism

Methane is metabolized principally by methanotrophs and methanogens in the global carbon cycle. Methanotrophs consume methane as the only source of carbon, while methanogens produce methane as a metabolic byproduct. Methylotrophs, which are microorganisms that can obtain energy for growth by oxidizing one-carbon compounds, such as methanol and methane, are situated between methanotrophs and methanogens. Methanogens can obtain energy for growth by converting a limited number of substrates to methane under anaerobic conditions. Three types of methanogenic pathways are known: CO2 to methane, methanol to methane, and acetate to methane. Methanogens use 2-mercaptoethanesulfonate (CoM; coenzyme M) as the terminal methyl carrier in methanogenesis and have four enzymes for CoM biosynthesis. Coenzyme B-Coenzyme M heterodisulfide reductase (Hdr), requiring for the final reaction steps of methanogenic pathway, is divided into two types: cytoplasmic HdrABC in most methanogens and membrane-bound HdrED in Methanosarcina species. In methanotrophs and methyltrophs methane is oxidized to form formaldehyde, which is at the diverging point for further oxidation to CO2 for energy source and assimilation for biosynthesis. There are three pathways that convert formaldehyde to C2 or C3 compounds: serine pathway, ribulose monophosphate pathway, and xylulose monophosphate pathway. The first two pathways are found in prokaryotes and the third is found in yeast. As a special case of methylotrophs, various amines can be used as carbon sources in trimethylamine metabolism.

Serine biosynthesis, glycerate-3P => serine (module M00020, complete in this genome)
Step 1: 3-Phospho-D-glycerate => 3-Phosphonooxypyruvate. 3-Phospho-D-glycerate + NAD+ <=> 3-Phosphonooxypyruvate + NADH + H+ (R01513, EC 1.1.1.95). Catalysed by D-3-phosphoglycerate dehydrogenase / 2-oxoglutarate reductase: LCH97_10995.
Step 2: 3-Phosphonooxypyruvate => O-Phospho-L-serine. O-Phospho-L-serine + 2-Oxoglutarate <=> 3-Phosphonooxypyruvate + L-Glutamate (R04173, EC 2.6.1.52). Catalysed by phosphoserine aminotransferase: serC (LCH97_05245).
Step 3: O-Phospho-L-serine => L-Serine. O-Phospho-L-serine + H2O <=> L-Serine + Orthophosphate (R00582, EC 3.1.3.3). Catalysed by phosphoserine phosphatase: serB (LCH97_17495).

Formaldehyde assimilation, serine pathway (module M00346, partly present)
Step 1: Glycine => L-Serine. 5,10-Methylenetetrahydrofolate + Glycine + H2O <=> Tetrahydrofolate + L-Serine (R00945, EC 2.1.2.1). Catalysed by glycine hydroxymethyltransferase: LCH97_01995, LCH97_07415.
Step 2: L-Serine => Hydroxypyruvate. Reaction R00588. No gene is listed for this step.
Step 3: Hydroxypyruvate => D-Glycerate. D-Glycerate + NAD+ <=> Hydroxypyruvate + NADH + H+ (R01388, EC 1.1.1.29). Catalysed by glycerate dehydrogenase: LCH97_16785.
Step 4: D-Glycerate => 2-Phospho-D-glycerate. Reaction R08572. No gene is listed for this step.
Step 5: 2-Phospho-D-glycerate <=> Phosphoenolpyruvate. 2-Phospho-D-glycerate <=> Phosphoenolpyruvate + H2O (R00658, EC 4.2.1.11). Catalysed by enolase 1/2/3: eno (LCH97_08200).
Step 6: Phosphoenolpyruvate => Oxaloacetate. Orthophosphate + Oxaloacetate <=> H2O + Phosphoenolpyruvate + CO2 (R00345, EC 4.1.1.31). Catalysed by phosphoenolpyruvate carboxylase: ppc (LCH97_13645).
Step 7: Oxaloacetate => (S)-Malate. (S)-Malate + NAD+ <=> Oxaloacetate + NADH + H+ (R00342, EC 1.1.1.37). Catalysed by malate dehydrogenase: LCH97_08450.
Step 8: (S)-Malate => L-Malyl-CoA. Reaction R01256. No gene is listed for this step.
Step 9: L-Malyl-CoA => Glyoxylate. Reaction R00473. No gene is listed for this step.
Step 10: Glyoxylate => Glycine. Reaction R00588. No gene is listed for this step.

Formaldehyde assimilation, xylulose monophosphate pathway (module M00344, partly present)
Step 1: Formaldehyde => Glycerone. Reaction R01440. No gene is listed for this step.
Step 2: Glycerone => Glycerone phosphate. Reaction R01011. No gene is listed for this step.
Step 3: Glycerone phosphate <=> D-Fructose 1,6-bisphosphate. D-Fructose 1,6-bisphosphate <=> Glycerone phosphate + D-Glyceraldehyde 3-phosphate (R01068, EC 4.1.2.13). Catalysed by fructose-bisphosphate aldolase, class II: fba (LCH97_13410).
Step 4: D-Fructose 1,6-bisphosphate => D-Fructose 6-phosphate. D-Fructose 1,6-bisphosphate + H2O <=> D-Fructose 6-phosphate + Orthophosphate (R00762, EC 3.1.3.11). Catalysed by fructose-1,6-bisphosphatase I: LCH97_17300.

Further reactions
* Acetate <=> Acetyl phosphate. ATP + Acetate <=> ADP + Acetyl phosphate (R00315, EC 2.7.2.1). Catalysed by acetate kinase: LCH97_02410, LCH97_09030.
* Acetyl phosphate <=> Acetyl-CoA. Acetyl-CoA + Orthophosphate <=> CoA + Acetyl phosphate (R00230, EC 2.3.1.8). Catalysed by phosphate acetyltransferase: LCH97_09025; phosphate acetyltransferase: pta (LCH97_02405).
* Acetate <=> Acetyl-CoA. ATP + Acetate + CoA <=> AMP + Diphosphate + Acetyl-CoA (R00235, EC 6.2.1.1). Catalysed by acetyl-CoA synthetase: acs (LCH97_05905).
* (2R)-3-Sulfolactate => 3-Sulfopyruvate. (2R)-3-Sulfolactate + NAD+ <=> 3-Sulfopyruvate + NADH + H+ (R07136, EC 1.1.1.37). Catalysed by malate dehydrogenase: LCH97_08450.
* D-Fructose 6-phosphate => D-Fructose 1,6-bisphosphate. ATP + D-Fructose 6-phosphate <=> ADP + D-Fructose 1,6-bisphosphate (R00756, EC 2.7.1.11). Catalysed by ATP-dependent phosphofructokinase / diphosphate-dependent phosphofructokinase: LCH97_08740.
* L-Serine => 5,10-Methylenetetrahydromethanopterin. L-Serine + 5,6,7,8-Tetrahydromethanopterin <=> 5,10-Methylenetetrahydromethanopterin + Glycine + H2O (R09099, EC 2.1.2.1). Catalysed by glycine hydroxymethyltransferase: LCH97_01995, LCH97_07415.
* 2-Phospho-D-glycerate <=> 3-Phospho-D-glycerate (R01518, EC 5.4.2.11, 5.4.2.12). Catalysed by 2,3-bisphosphoglycerate-independent phosphoglycerate mutase: gpmI (LCH97_08665); 2,3-bisphosphoglycerate-dependent phosphoglycerate mutase: LCH97_04865.
* Formate => CO2. Formate + NAD+ <=> H+ + CO2 + NADH (R00519, EC 1.17.1.9). Catalysed by formate dehydrogenase major subunit: fdnG (LCH97_05030); formate dehydrogenase iron-sulfur subunit: fdxH (LCH97_05035); formate dehydrogenase subunit gamma: LCH97_05040.
* Pyruvate => Phosphoenolpyruvate. ATP + Pyruvate + H2O <=> AMP + Phosphoenolpyruvate + Orthophosphate (R00199, EC 2.7.9.2). Catalysed by pyruvate, water dikinase: ppsA (LCH97_17295).
* S-(Hydroxymethyl)glutathione => S-Formylglutathione. S-(Hydroxymethyl)glutathione + NAD+ <=> S-Formylglutathione + NADH + H+ (R06983, EC 1.1.1.284). Catalysed by S-(hydroxymethyl)glutathione dehydrogenase / alcohol dehydrogenase: LCH97_11500.
* S-Formylglutathione => Formate. S-Formylglutathione + H2O <=> Formate + Glutathione (R00527, EC 3.1.2.12). Catalysed by S-formylglutathione hydrolase: fghA (LCH97_11495).

Compounds on the reference map, across all species
CO2; Pyruvate; Acetyl-CoA; Acetate; Oxaloacetate; Glycine; Glyoxylate; Formate; L-Serine; Formaldehyde; Phosphoenolpyruvate; L-Tyrosine; D-Fructose 6-phosphate; Tetrahydrofolate; Glycerone phosphate; D-Glyceraldehyde 3-phosphate; Methanol; 5,10-Methylenetetrahydrofolate; (S)-Malate; Hydroxypyruvate; Glycerone; 3-Phospho-D-glycerate; D-Ribulose 5-phosphate; Methylamine; Acetyl phosphate; D-Xylulose 5-phosphate; CO; D-Glycerate; 2-Oxoadipate; D-Fructose 1,6-bisphosphate; Tyramine; Dimethylamine; Trimethylamine; Sulfoacetaldehyde; 2-Phospho-D-glycerate; Methanofuran; Coenzyme F420; Formylmethanofuran; O-Phospho-L-serine; S-Formylglutathione; N-Methyl-L-glutamate; Reduced coenzyme F420; Trimethylamine N-oxide; 5,6,7,8-Tetrahydromethanopterin; 5-Formyl-5,6,7,8-tetrahydromethanopterin; Methane; 3-Phosphonooxypyruvate; Coenzyme M; 2-(Methylthio)ethanesulfonate; 5,10-Methenyltetrahydromethanopterin; L-Malyl-CoA; 5,10-Methylenetetrahydromethanopterin; 5-Methyl-5,6,7,8-tetrahydromethanopterin; Coenzyme B; 5-Amino-6-(1-D-ribitylamino)uracil; Coenzyme M 7-mercaptoheptanoylthreonine-phosphate heterodisulfide; 3-Sulfopyruvate; D-arabino-Hex-3-ulose 6-phosphate; (2R)-O-Phospho-3-sulfolactate; (2R)-3-Sulfolactate; S-(Hydroxymethyl)glutathione; (R)-(Homo)2-citrate; 2-Oxopimelate; 2-Oxosuberate; 7-Oxoheptanoic acid; 7-Mercaptoheptanoic acid; 7-Mercaptoheptanoylthreonine; (-)-threo-Iso(homo)2-citrate; (R)-(Homo)3-citrate; (-)-threo-Iso(homo)3-citrate; 5-Methyl-H4SPT; Tetrahydrosarcinapterin; Coenzyme F420-3; Coenzyme F420-1; Coenzyme F420-0; 7,8-Didemethyl-8-hydroxy-5-deazariboflavin; (2S)-Lactyl-2-diphospho-5'-guanosine; (2S)-2-Phospholactate; cis-(Homo)2-aconitate; cis-(Homo)3-aconitate; gamma-Glutamyltyramine; (5-Formylfuran-3-yl)methyl phosphate; [5-(Aminomethyl)furan-3-yl]methyl phosphate; [5-(Aminomethyl)furan-3-yl]methyl diphosphate; (4-{4-[2-(gamma-L-Glutamylamino)ethyl]phenoxymethyl}furan-2-yl)methanamine; 5-Amino-5-(4-hydroxybenzyl)-6-(D-ribitylimino)-5,6-dihydrouracil; Dehydro coenzyme F420-0; Enolpyruvoyl-2-diphospho-5'-guanosine

Modules complete in this genome
* Serine biosynthesis, glycerate-3P => serine (M00020)

Related pathways
* Glycolysis / Gluconeogenesis; Pentose phosphate pathway; Glycine, serine and threonine metabolism; Lysine biosynthesis; Glyoxylate and dicarboxylate metabolism; Other carbon fixation pathways; Riboflavin metabolism; Folate biosynthesis; Nitrogen metabolism; Sulfur metabolism
